A KEGG organism pathway
Organism: Sphingobium sp. SYK-6 (Prokaryotes > Bacteria > Alphaproteobacteria > Sphingobium)
The steps and any description are KEGG's general ones. This genome's genes are matched to them by orthology.

## Reactions
Phthalate => cis-4,5-Dihydroxycyclohexa-1(6),2-diene-1,2-dicarboxylate. Phthalate + Oxygen + NADH + H+ <=> cis-4,5-Dihydroxycyclohexa-1(6),2-diene-1,2-dicarboxylate + NAD+ (R03630, EC 1.14.12.7). Catalysed by phthalate 4,5-dioxygenase: SLG_07580, SLG_19120, SLG_34970.
3,4-Dihydroxybenzoate => 4-Carboxy-2-hydroxymuconate semialdehyde. 3,4-Dihydroxybenzoate + Oxygen <=> 4-Carboxy-2-hydroxymuconate semialdehyde (R01632, EC 1.13.11.8). Catalysed by protocatechuate 4,5-dioxygenase, alpha chain: SLG_01790, ligA (SLG_12510), SLG_37530; protocatechuate 4,5-dioxygenase, beta chain: SLG_01800, ligB (SLG_12500), SLG_37520.

The pathway described above: Polycyclic aromatic hydrocarbon degradation - Sphingobium sp. SYK-6
KEGG pathway ssy00624
Class: Metabolism > Xenobiotics biodegradation and metabolism
